Thiamine metabolism in Homo sapiens
Subsystem of blankName (saracardoso/Metabolic_Models), a genome-scale metabolic model of Homo sapiens. It holds 6 reactions and 3 genes.

reaction | equation | compartment | EC | gene rule | PMID
MAR08744 | H2O + thiamin-PP → H+ + Pi + thiamin-P | mitochondria | - | NTPCR | -
MAR04204 | ATP + thiamin → AMP + H+ + thiamin-PP | cytosol | 2.7.6.2 | TPK1 | -
MAR04206 | ATP + thiamin-PP → ADP + thiamin-PPP | cytosol | 2.7.6.2 | TPK1 | -
MAR04207 | H2O + thiamin-PPP → H+ + Pi + thiamin-PP | cytosol | 3.6.1.28 | THTPA | - Closed in the default model.
MAR04208 | H2O + thiamin-PP → H+ + Pi + thiamin-P | cytosol | 3.6.1.15 | NTPCR | -
MAR08748 | H2O + thiamin-P → Pi + thiamin | cytosol | - | - | -

Genes: TPK1, THTPA, NTPCR